One subsystem of AGORA2 Escherichia coli IHE3034, a genome-scale metabolic model of Escherichia coli IHE3034, version 2.01: 573 reactions and 114 genes.

1. Demand for ATP, Cytosolic
   ATP + H2O → ADP + H+ + phosphate  (cytosol)

2. DNA replication
   → DNA replication  (cytosol)
   Genes: ECOK1_RS22745 and (WP_000126681.1 or ECOK1_RS23530) and ECOK1_RS03370 and unknown gene and ECOK1_RS14250 and ECOK1_RS00975 and unknown gene and (ECOK1_RS21440 or WP_001298010.1) and (WP_000783665.1 or WP_000918851.1 or WP_000761791.1 or ECOK1_RS18155) and ECOK1_RS17870 and ECOK1_RS21450 and unknown genes and ECOK1_RS02335 and (ECOK1_RS07730 or WP_001680391.1) and ECOK1_RS17955 and (WP_001281253.1 or ECOK1_RS12860) and unknown gene and ECOK1_RS06225 and unknown gene and ECOK1_RS22010 and (ECOK1_RS21455 or WP_000059111.1) and unknown gene

3. Protein biosynthesis
   → Protein biosynthesis  (cytosol)
   Genes: ECOK1_RS19330 and ECOK1_RS19325 and ECOK1_RS19355 and ECOK1_RS18690 and ECOK1_RS14185 and ECOK1_RS19335 and ECOK1_RS18150 and ECOK1_RS18875 and ECOK1_RS19385 and ECOK1_RS09560 and (ECOK1_RS19280 or ECOK1_RS01475) and ECOK1_RS18695 and ECOK1_RS21080 and ECOK1_RS19375 and ECOK1_RS19360 and ECOK1_RS19685 and ECOK1_RS19315 and ECOK1_RS19350 and ECOK1_RS09545 and ECOK1_RS00130 and ECOK1_RS19290 and ECOK1_RS19320 and ECOK1_RS19295 and ECOK1_RS15415 and ECOK1_RS23040 and ECOK1_RS06175 and ECOK1_RS19390 and ECOK1_RS00995 and ECOK1_RS18590 and ECOK1_RS19340 and ECOK1_RS24325 and ECOK1_RS21085 and ECOK1_RS10400 and ECOK1_RS04735 and ECOK1_RS24620 and ECOK1_RS14940 and ECOK1_RS23035 and (WP_000004421.1 or ECOK1_RS19220) and ECOK1_RS12250 and ECOK1_RS24330 and ECOK1_RS15400 and ECOK1_RS23045 and ECOK1_RS18880 and ECOK1_RS09145 and unknown gene and ECOK1_RS19255 and unknown gene and ECOK1_RS00115 and ECOK1_RS20715 and ECOK1_RS15990 and ECOK1_RS10350 and ECOK1_RS19495 and unknown gene and ECOK1_RS02625 and ECOK1_RS05130 and (ECOK1_RS22750 or ECOK1_RS01480) and ECOK1_RS09550 and ECOK1_RS03380 and ECOK1_RS21460 and ECOK1_RS19370 and ECOK1_RS19380 and ECOK1_RS09575 and ECOK1_RS19310 and ECOK1_RS20710 and ECOK1_RS24315 and ECOK1_RS19345 and (ECOK1_RS23940 or ECOK1_RS17030) and ECOK1_RS09565 and ECOK1_RS19270 and ECOK1_RS19365 and unknown gene and ECOK1_RS19265 and ECOK1_RS19305 and ECOK1_RS19275 and ECOK1_RS00900 and ECOK1_RS19490 and ECOK1_RS19300

4. RNA transcription
   → RNA transcription  (cytosol)
   Genes: ECOK1_RS15405 and ECOK1_RS13565 and ECOK1_RS19260 and ECOK1_RS18105 and (WP_001031057.1 or ECOK1_RS18610) and (WP_000239730.1 or ECOK1_RS21465) and (ECOK1_RS18160 or WP_000437380.1) and ECOK1_RS23050 and ECOK1_RS15185 and unknown gene and ECOK1_RS23055 and unknown genes

Boundary reactions, cytosol, leaves the system: 4-Hydroxy-benzyl alcohol; 5-deoxyribose; 5-Methylthio-D-ribose; S-Adenosyl-4-methylthio-2-oxobutanoate; glycolaldehyde; Hydroquinone; Sodium; Biotin; 5-Deoxyadenosine; glycine betaine; KDO(2)-lipid IV(A) with laurate; teichuronic acid (GlcA + GalNac, 45 repeating unit); [ThiS protein].

Boundary reactions, cytosol, both ways: 4,5-dihydroxy-2,3-pentanedione; Produced biomass; 5,6-Dimethylbenzimidazole; Sulfur; Thiocarboxy-[ThiS protein].

Boundary reactions, extracellular space, both ways: 1,5-Diaminopentane; 1-hydroxy S-ibuprofen; 1-hydroxy S-ibuprofen-glucuronide; 1-OH-midazolam-glucuronide; 1-OH-midazolam; 2-Dehydro-3-deoxy-D-gluconate; 2-Demethylmenaquinone 8; 2-hydroxy-atorvastatin-acid / ortho-hydroxy-atorvastatin acid; 2-hydroxy-atorvastatin-acyl-glucuronide; 2-hydroxy-atorvastatin-lactone / ortho-hydroxy-atorvastatin lactone; 2-hydroxy-atorvastatin-lactone-glucuronide; 2-hydroxy-S-ibuprofen; 2-hydroxy S-ibuprofen-glucuronide; 2-Oxobutanoate; 2-Hydroxycarbamazepine; 2-Hydroxy Carbamazepine Glucuronide; 2-Hydroxymetronidazole; 2-Hydroxymetronidazole Glucuronide; 3-hydroxy S-ibuprofen; 3-hydroxy S-ibuprofen-glucuronide; 3-methoxy-acetaminophen; 3-Hydroxycarbamazepine; 3-Hydroxy Carbamazepine Glucuronide; 3-Hydroxydesloratadine; 3-Hydroxydesloratadine Glucuronide; 3-Hydroxy N-Desethylamiodarone (3-Hydroxy_MDEA) (M8); 3-Hydroxy N-Desethylamiodarone Glucuronide (3-Hydroxy_MDEA_Glc) (M15); 3-Hydroxymorphinan; 3-Hydroxymorphinan O-Glucuronide; 4-Aminobutanoate; 4-Aminobenzoate; 4-Dehydroxytempol; 4-Dehydroxytempol 1-O-Glucuronide; 4-OH-midazolam-glucuronide; 4-Hydroxydiclofenac; 4-Hydroxydiclofenac Glucuronide; 4-Hydroxybenzyl Ketoprofen; 4-Hydroxybenzyl Ketoprofen Glucuronide; 4-Hydroxy Levamisole (M1); 4-Hydroxy Levamisole Glucuronide; 4-Hydroxymethamphetamine; 4-Hydroxymethamphetamine Glucuronide; 4-Hydroxypropanolol; 4-Hydroxypropranolol Glucuronide; 4-Hydroxytriazolam; 4-Hydroxy Triazolam Glucuronide; 4-Hydroxyvoriconazole; 4-Hydroxyvoriconazole Glucuronide; 4-OH-midazolam; 5-Aminosalicylic Acid (Mesalamine); 5-Fluorouracil; 5-Methylthioadenosine; 5-Methyltetrahydrofolate; 5-Hydroxy-Sulfapyridine; 5-Hydroxy-Sulfapyridine-O-Glucuronide; 5-hydroxy-fluvastatin; 5-hydroxy-fluvastatin-glucuronide; 6-beta-OH-gliclazide; 6-beta-OH-gliclazide-glucuronide; 6-hydroxy-fluvastatin; 6-hydroxy-fluvastatin-glucuronide; 7-beta-OH-gliclazide; 7-beta-OH-gliclazide-glucuronide; 7-Dehydrochenodeoxycholate; 3alpha,12alpha-Dihydroxy-7-oxo-5beta-cholanate; 7-hydroxy-Efavirenz; 7-hydroxy-Efavirenz Glucuronide; 8,14-Dihydroxyefavirenz; 8,14-Dihydroxyefavirenz Glucuronide; 8-hydroxy-Efavirenz; 8-hydroxy-Efavirenz Glucuronide; chenodeoxycholate; L-cysteate(1-); N-Hydroxylated Phenacetin; N-Hydroxylated Phenacetin Glucuronide; R-6-Hydroxywarfarin; R-6-Hydroxywarfarin Glucuronate; R-7-Hydroxywarfarin; R-7-Hydroxy Warfarin Glucuronate; R-8-Hydroxywarfarin; R-8-Hydroxywarfarin Glucuronate; S-4-Hydroxywarfarin; S-4-Hydroxywarfarin Glucuronate; S-6-Hydroxywarfarin; S-6-Hydroxywarfarin Glucuronate; Acetate; N-Acetyl-5-Aminosalicylic Acid; Acetyl 4-Aminobenzoylglycine; Acetyl 4-Aminobenzoylglycine Glucuronide; Acetoacetate; Acetaldehyde; N-acetyl-D-glucosamine; N-Acetylisoniazid; acetaminophen/ paracetamol; Acetaminophen Glucuronide; Acetaminophen glucuronide; Adenosine; Adenosylcobalamin; 2-Oxoglutarate; D-alanine; L-alanine; L-alanyl-L-aspartate; L-alanyl-L-glutamine; L-alanyl-L-glutamate; L-alanylglycine; L-alanyl-L-histidine; L-alanyl-L-leucine; L-alanyl-L-threonine; Allantoin; 4-Hydroxyalprazolam; 4-Hydroxyalprazolam Glucuronide; Alpha-Hydroxyalprazolam; Alpha-Hydroxyalprazolam Glucuronide; Desmethylalfentanil (AM14); Desmethylalfentanil Glucuronide (AM14 Glucuronide); AM1c (cyclosporine); AM1c-glucuronide (cyclosporine); N-(4-Hydroxyphenyl)Propanamide (AM5); N-(4-Hydroxyphenyl)Propanamide Glucuronide (AM5 Glucuronide); Desmethylnoralfentanil (AM6); Desmethylnoralfentanil Glucuronide (AM6 Glucuronide); Amiodarone; Carboxylamiodarone (M12); Carboxylamiodarone Glucuronide (M19); Amiodarone Glucuronide (M16); 4-Aminobenzoylglycine; 4-Aminobenzoylglycine Glucuronide; Oxidation Product Of M3 M6; Amantadine M6 Glucuronide; L-arabinose; Arbutin; L-arginine; L-asparagine; L-aspartate; atorvastatin-acid; atorvastatin-acyl-glucuronide / G2; atorvastatin-ether-glucuronide -G1; atorvastatin-lactone; atorvastatin-lactone-ether-glucuronide / G3; (Bis-(P-Hydroxyphenyl)-Pyridyl-2-Methane; Bis-(P-Hydroxy-Phenyl)-Pyridyl-2-Methane Glucuronide; BILR 355; BILR M10; BILR M12; BILR M14; BILR M15; BILR M16; BILR M7; Bosentan; Bosentan Glucuronide.

Boundary reactions, extracellular space, both ways: Biotin; Butyrate; butanesulfonate; benzoate; Benzoic Acid Glucuronide; Benzamide; calcium(2+); S-carboxy ibuprofen; S-carboxy ibuprofen glucuronide; Cob(I)alamin; Cob(II)alamin; Carbamazepine; Carbamazepine Glucuronide; Cadmium; CD6168; CD6168 Glucuronide; cellobiose; L-cysteinylglycine; Chloramphenicol; Chloramphenicol 3-Glucuronide; Choline; Cholate; Citrate; Chloride; Celecoxib; Carboxycelecoxib; Carboxycelecoxib Glucuronide; Celecoxib Glucuronide; Clopidogrel Carboxylic Acid; Clopidogrel Acyl-Beta-D-Glucuronide; Carbon dioxide; Co2+; L-Carnitine; cerivastatin-M1; cerivastatin-M23; cytosine; crotonobetaine; Cu2+; cerivastatin-M1-glucuronide; cerivastatin-M23-glucuronide; Cytidine; Deaminated Amiodarone (M5); Deaminated Amiodarone Glucuronide (M14); 2-deoxyadenosine; Diclofenac; Diclofenac Acyl Glucuronide; deoxycholic acid; Deoxycytidine; Di-N-Desethylamiodarone (DDEA); Di-N-Desethylamiodarone Glucuronide Conjugate (DDEA_Glc); Desmethylastemizole; Desmethylastemozole Glucuronide; Gemcitabine; 2,2-Difluorodeoxyuridine; glycochenodeoxycholate; Deoxyguanosine; 5,6-Dihydro-5-fluorouracil; Digoxin; Digoxin 16-Glucuronide; Deoxyinosine; Deleobuvir; Deleobuvir Glucuronide; Dimethylamine; Dimethyl sulfide; Dimethyl sulfoxide; 5-O-Desmethyl Donepezil; 6-O-Desmethyldonepezil; Donepezil Metabolite M11; Donepezil Metabolite M12; Donepezil Metabolite M13; Donepezil Metabolite M14; Donepezil Metabolite M9; Etravarine Dihydroxylated (M4, M5, M6); Etravarine Dihydroxylated Glucuronide; Dihydroxyvoriconazole; Dihydroxyvoriconazole Glucuronide; 2-deoxy-D-ribose; Deoxyuridine; Dextrorphan; Dextrorphan O-Glucuronide; Efavirenz; Efavirenz Glucuronide; Eltrombopag; Eltrombopag Glucuronide (M2); Eltrombopag M3 (Glucuronide Conjugate); Eltrombopag M4 (Glucuronide Conjugate); Estradiol c; 17beta-estradiol 3-glucosiduronic acid; Estriol c; 16-Glucuronide-estriol; Estrone cytosol; estrone 3-glucosiduronic acid; Ethanolamine; ethanesulfonate; Ethanol; Ezetimibe; Ezetimibe Glucuronide; formaldehyde; 5-Fluorocytosine; Fe2+; Fe3+; Ferrichrome; Folate; Formate; D-Fructose; D-Fructuronate; L-Fucose 1-phosphate; Fumarate; fluvastatin; fluvstatin-glucuronide; des-isopropyl-dihydro-fluvastatin-tetranor; des-isopropyl-dihydro-fluvastatin-tetranor-glucuronide; D-Glucose 6-phosphate; D-Galactose; D-Galactarate; D-Galactonate; galactitol; D-Galacturonate; D-Glucosamine; gamma-butyrobetaine; glycocholate; glucuronide-conjugate of 3-methoxy-acetaminophen; D-glucose; D-gluconate; D-glucarate(2-); D-glucuronate; L-glutamine; Galantamine; Galantamine Glucuronide; L-glutamate; Glycine; Glycyl-L-asparagine; Glycyl-L-aspartate; glycine betaine; Glycerol; Glycerol 3-phosphate; glycolate; Gly-Cys; Glycyl-L-glutamine; Glycyl-L-glutamate; Glycylleucine; Glycyl-L-methionine; Glycylphenylalanine; Glycylproline; Glycyl-L-tyrosine; Gemfibrozil; Gemfibrozil 1-O-Beta-Glucuronide; Gemfibrozil M1 (4-Ring Hydroxylated Metabolite); Gemfibrozil M2 (Benzyl Alcohol Metabolite); Gemfibrozil M3 (Benzoic Acid Metabolite).

Boundary reactions, extracellular space, both ways: M3 Glucuronide; M2 Glucuronide; M1 Glucuronide; Guanosine; glucuronide-thiomethyl-acetaminophen conjugate; proton; Hydrogen; Water; Hexadecanoate (n-C16:0); hexanesulfonate; Hg2+; L-histidine; Hesperetin; Hesperetin 3,7-Diglucuronide; Hesperetin 3-O-Glucuronide (Aglycone Of Hesperidin); Hesperetin 3-O-Sulfate; Hesperetin 3-O-Glucuronide 7-Sulfate; Hesperetin 7-O-Glucuronide (Aglycone Of Hesperidin); Hesperetin 7-O-Sulfate; Hesperetin 7-O-Glucuronide 3-Sulfate; Hypoxanthine; ibuprofen-S; ibuprofen acyl glucuronide; L-Idonate; L-isoleucine; Indomethacin; Indomethacin Glucuronide; indole-3-acetate; Indole; Inosine; Indinavir; Indanyl Glucuronide M1; Isethionic acid; Isoniazid; Isosorbide 5-Mononitrate; Isosorbide 5-Mononitrate 2-Beta-D-Glucuronide; potassium; Ketoprofen (2-(3-Benzoylphenyl)Propionic Acid); Ketoprofen Glucuronide; D-lactate; L-lactate; Lactulose; Lactose; L-leucine; Losartan-E3174/ losartan-M6; Losartan; Losartan-N1-glucuronide; Losartan-M4 (glucuronide derivative); Losartan-N2-glucuronide / Losartan-M7; L-lysine; L-malate; Maltose; Maltohexaose; maltotriose; D-Mannose; D-Mannose 6-phosphate; mannotriose (beta-1,4); Midazolam; Midazolam Glucuronide; Midazolam-Glucuronide; methanol; D-Methionine; L-methionine; L-methionyl-L-alanine; L-methionine-R-sulfoxide; L-Methionine Sulfoxide; magnesium; Misonidazole; Misonidazole Glucuronide; Mn2+; D-Mannitol; 3-(n-Morpholino)Propanesulfonic Acid; Menaquinone 7; Menaquinone 8; Morphine; Morphine 3-Glucuronide; Morphine 6-Glucuronide; methanesulfonate; Metronidazole; Metronidazole Beta-D-Glucuronide; Sodium; Nicotinate; Nicotinamide; Ammonium; NMN; Nitrite; Nitrate; Nisoldipine (M5); Nisoldipine (M5) Glucuronide; Norverapamil; Norverapamil Glucuronide; O2; octadecanoate (n-C18:0); O-Desmethylepigalantamine; O-Desmethylepigalantamine Glucuronide; O-Desmethylgalantamine; O-Desmethylgalantamine Glucuronide; Etravarine Monohydroxylated (M1, M2, M3); Etravarine Monohydroxylated Glucuronide (M7); P-Hydroxyphenobarbital; Phenobarbital O-Glucuronide; Ornithine; oxalate(2-); phenylacetate; Lead; p-Cresol; L-phenylalanine; Protoheme; p-hydroxyphenylpropionic acid; 3-(3-Hydroxyphenyl)Propionate Glucuronide; Phenacetin Glucuronide; hydrogenphosphate; Pimelate; (R)-Pantothenate; Propionate; Diphosphate; Phenylpropanoate; L-proline; Probenecid; Probenecid Acyl Beta-D-Glucuronide; Prontosil; Prontosil Glucuronide; Propranolol; Propranolol Glucuronide; Paroxetine Mi; Paroxetine Mii; Paroxetine Mii Glucuronide; Paroxetine Mi Glucuronide; Putrescine; pitavastatin; pitavastatin-glucuronide; pravastatin; pravastatin glucuronide; Pyridoxamine; Pyridoxal; Pyridoxine; R406; Lactam N-Glucuronide Of R406; R529; Glucuronide R529; R788 (Fostamatinib); Regorafenib; regorafenib-N-ß-glucuronide; Repaglinide; Repaglinide Acyl-Beta-D-Glucuronide; D-ribose; Riboflavin; L-Rhamnose; SKF 104557 (N-Despropyl Ropinirole); SKF 104557 Carbamyl Glucuronide.

Boundary reactions, extracellular space, both ways: SKF 96990; SKF 96990 Glucuronide; Hydroxy Ropinirole; SKF 89124 Glucuronide; rosuvastatin; rosuvastatin-glucuronide; Salicin; Sb-611855 (Intermediate Of M3); Sb_Y (Intermediate Of M4); D-glucitol; SCH 488128; SCH 57871; SCH 57871 Glucuronide; selenate; selenite; D-serine; L-serine; Nw 1689 (N-Dealkylated Safinamide); Nw 1689 Acyl Glucuronide; Sulfathiazole; Sulfathiazole Glucuronide; Siroheme; simvastatin-acyl-glucuronide; 2-Sulfamoylacetylphenol; 2-Sulfamoylacetylphenol Glucuronide; simvastatin dihydroxy acid form; SN-38; SN38 glucuronide; sulfate; Spermidine; Sulfinpyrazone; Sulfinpyrazone Glucuronide; Sulfinpyrazone Sulfone; Sulfinpyrazone Sulfone Glucuronide; Sitagliptin; Sitagliptin M3 (Ether Glucuronide Conjugate Of A Hydroxylated Derivative); Sitagliptin M4 (N-Carbomyl Glucuronide Conjugate); Stachyose; Succinate; Sucrose; sulfoacetate; D-Tagaturonate; N-(2-Methyl-3-Chlorophenyl)-Anthranilic Acid; Taurine; taurocholate; taurochenodeoxycholate; Taurodeoxycholic acid; Troglitazone; Troglitazone Glucuronide; 5,6,7,8-Tetrahydrofolate; Thiamin; L-threonine; thiomethyl-sulphoxide-conjugate-acetaminophen; Thymidine; Tolfenamic Acid; Tolfenamic Acid 1A; Tolfenamic Acid 1B; Tolfenamic Acid 1X; Tolfenamic Acid 2; Tolfenamic Acid 2A; Tolfenamic Acid 3; Tolfenamic Acid 4; N-(2-Hydroxymethyl-3-Chlorophenyl)-Anthranilic Acid; N-(2-Hydroxymethyl-3-Chloro-4-Hydroxyphenyl)-Anthranilic Acid; N-(2-Formyl-3-Chlorophenyl) Anthranilic Acid; N-(2-Methyl-3- Chloro-4-Hydroxyphenyl)-Anthranilic Acid; Tolfenamic Acid M4A; N-(2-Methyl-3-Chloro-5-Hydroxyphenyl)-Anthranilic Acid; Tolfenamic Acid M5A; Tolfenamic Acid M5B; N-(2-Carboxy-3-Chlorophenyl)-Anthranilic Acid; N-(2-Methyl-3-Chloro-4-Metoxyphenyl)-Anthranilic Acid; Telmisartan; Telmisartan Glucuronide; trimethylamine; thiomethyl-conjugate-acetaminophen; Trimethylamine N-oxide; Tolcapone; Tolcapone N-Acetyl Amino Metabolite; Tolcapone N-Acetyl Amino Glucuronide; Tolcapone Amine Derivative; Tolcapone Amine Glucuronide; Tolcapone 3-Beta-D-Glucuronide; Tempol 1-O-Glucuronide And 4-O-Glucoside; Tempol 4-O-Glucoside; Tempol 4-O-Glucuronide; Tempol Hydroxylamine; Trehalose; L-tryptophan; thiomethyl-sulphoxide-acetaminophen-glucuronide; thiosulfate(2-); tetradecanoate (n-C14:0); L-tyrosine; uracil; Urea; Uridine; L-valine; Xanthine; xanthosine; aldehydo-D-xylose; Zinc.

Genes: ECOK1_RS22745, WP_000126681.1, ECOK1_RS23530, ECOK1_RS03370, ECOK1_RS14250, ECOK1_RS00975, ECOK1_RS21440, WP_001298010.1, WP_000783665.1, WP_000918851.1, WP_000761791.1, ECOK1_RS18155, ECOK1_RS17870, ECOK1_RS21450, ECOK1_RS02335, ECOK1_RS07730, WP_001680391.1, ECOK1_RS17955, WP_001281253.1, ECOK1_RS12860, ECOK1_RS06225, ECOK1_RS22010, ECOK1_RS21455, WP_000059111.1, ECOK1_RS19330, ECOK1_RS19325, ECOK1_RS19355, ECOK1_RS18690, ECOK1_RS14185, ECOK1_RS19335, ECOK1_RS18150, ECOK1_RS18875, ECOK1_RS19385, ECOK1_RS09560, ECOK1_RS19280, ECOK1_RS01475, ECOK1_RS18695, ECOK1_RS21080, ECOK1_RS19375, ECOK1_RS19360, ECOK1_RS19685, ECOK1_RS19315, ECOK1_RS19350, ECOK1_RS09545, ECOK1_RS00130, ECOK1_RS19290, ECOK1_RS19320, ECOK1_RS19295, ECOK1_RS15415, ECOK1_RS23040, ECOK1_RS06175, ECOK1_RS19390, ECOK1_RS00995, ECOK1_RS18590, ECOK1_RS19340, ECOK1_RS24325, ECOK1_RS21085, ECOK1_RS10400, ECOK1_RS04735, ECOK1_RS24620, ECOK1_RS14940, ECOK1_RS23035, WP_000004421.1, ECOK1_RS19220, ECOK1_RS12250, ECOK1_RS24330, ECOK1_RS15400, ECOK1_RS23045, ECOK1_RS18880, ECOK1_RS09145, ECOK1_RS19255, ECOK1_RS00115, ECOK1_RS20715, ECOK1_RS15990, ECOK1_RS10350, ECOK1_RS19495, ECOK1_RS02625, ECOK1_RS05130, ECOK1_RS22750, ECOK1_RS01480, ECOK1_RS09550, ECOK1_RS03380, ECOK1_RS21460, ECOK1_RS19370, ECOK1_RS19380, ECOK1_RS09575, ECOK1_RS19310, ECOK1_RS20710, ECOK1_RS24315, ECOK1_RS19345, ECOK1_RS23940, ECOK1_RS17030, ECOK1_RS09565, ECOK1_RS19270, ECOK1_RS19365, ECOK1_RS19265, ECOK1_RS19305, ECOK1_RS19275, ECOK1_RS00900, ECOK1_RS19490, ECOK1_RS19300, ECOK1_RS15405, ECOK1_RS13565, ECOK1_RS19260, ECOK1_RS18105, WP_001031057.1, ECOK1_RS18610, WP_000239730.1, ECOK1_RS21465, ECOK1_RS18160, WP_000437380.1, ECOK1_RS23050, ECOK1_RS15185, ECOK1_RS23055

Subsystem: Exchange/demand reaction